Peptidoglycan biosynthesis in Bacteroidales bacterium H5 (metagenomic species pangenome msp_0428)
Subsystem of Gut microbiome atlas model msp_0428, a genome-scale metabolic model of Bacteroidales bacterium H5 (metagenomic species pangenome msp_0428). It holds 8 reactions.
The model file names no subsystems; reactions are grouped by the subsystem or pathway that their identifiers have in BiGG, VMH, KEGG or MetaCyc, so a group may be only a fragment of its pathway.

reaction | equation | compartment | EC | gene rule | PMID
UDP-N-acetylmuramoyl-L-alanyl-D-glutamyl-L-lysine:alanyl-D-alanine | ATP + Ala-Ala + UDP-N-acetylmuramoyl-L-alanyl-D-glutamyl-L-lysine => ADP + Phosphate + H+ + UDP-N-acetylmuramoyl-L-alanyl-D-glutamyl-L-lysyl-D-alanyl-D-alanine | cytosol | 6.3.2.10 | - | -
UDP-N-acetylmuramoyl-L-alanyl-D-glutamyl-L-lysine:alanyl-D-alanine | ATP + Ala-Ala + UDP-N-acetylmuramoyl-L-alanyl-gamma-D-glutamyl-L-lysine => ADP + Phosphate + H+ + UDPMurAc(oyl-L-Ala-D-gamma-Glu-L-Lys-D-Ala-D-Ala) | cytosol | 6.3.2.10 | - | -
UDPMurAc(oyl-L-Ala-D-gamma-Glu-L-Lys-D-Ala-D-Ala):undecaprenyl- | Undecaprenylphosphate + UDPMurAc(oyl-L-Ala-D-gamma-Glu-L-Lys-D-Ala-D-Ala) <=> UMP + MurAc(oyl-L-Ala-D-gamma-Glu-L-Lys-D-Ala-D-Ala)-diphospho- undecaprenol | cytosol | 2.7.8.13 | - | -
UDPMurAc(oyl-L-Ala-D-gamma-Glu-L-Lys-D-Ala-D-Ala):undecaprenyl- | Undecaprenylphosphate + UDP-N-acetylmuramoyl-L-alanyl-D-glutamyl-6-carboxy-L-lysyl-D-alanyl- D-alanine <=> UMP + Undecaprenyl-diphospho-N-acetylmuramoyl-L-alanyl-D-glutamyl-meso-2-6-diaminopimeloyl-D-alanyl-D-alanine | cytosol | 2.7.8.13 | - | -
UDP-N-acetylglucosamine-N-acetylmuramyl-(pentapeptide)pyrophosphoryl-undecaprenol N-acetylglucosamine transferase | UDP-N-acetylglucosamine + Undecaprenyl-diphospho-N-acetylmuramoyl-L-alanyl-D-glutamyl-meso-2-6-diaminopimeloyl-D-alanyl-D-alanine <=> UDP + Undecaprenyl-diphospho-N-acetylmuramoyl--N-acetylglucosamine-L-ala-D-glu-meso-2-6-diaminopimeloyl-D-ala-D-ala | cytosol | 2.4.1.227 | - | -
UDP-N-acetylglucosamine-N-acetylmuramyl-(pentapeptide)pyrophosphoryl-undecaprenol N-acetylglucosamine transferase | UDP-N-acetylglucosamine + MurAc(oyl-L-Ala-D-gamma-Glu-L-Lys-D-Ala-D-Ala)-diphospho- undecaprenol <=> UDP + Undecaprenyl-diphospho-N-acetylmuramoyl-(N-acetylglucosamine)-L-alanyl-gamma-D-glutamyl-L-lysyl-D-alanyl-D-alanine | cytosol | 2.4.1.227 | - | -
Undecaprenyl-diphospho-N-acetylmuramoyl-(N-acetylglucosamine)- | ATP + NH3 + Undecaprenyl-diphospho-N-acetylmuramoyl-(N-acetylglucosamine)-L-alanyl-gamma-D-glutamyl-L-lysyl-D-alanyl-D-alanine => ADP + Phosphate + H+ + Undecaprenyl-diphospho-N-acetylmuramoyl-(N-acetylglucosamine)-L-alanyl-D-isoglutaminyl-L-lysyl-D-alanyl-D-alanine | cytosol | 6.3.1.2 | - | -
Undecaprenyl-diphosphate phosphohydrolase | H2O + Bactoprenyl diphosphate => Phosphate + H+ + Undecaprenylphosphate | cytosol | 3.6.1.27 | - | -